Biosynthesis of siderophore group nonribosomal peptides - Kosakonia sp. SMBL-WEM22
KEGG pathway kob01053
Organism: Kosakonia sp. SMBL-WEM22 (Prokaryotes > Bacteria > Enterobacteria > Kosakonia)
Projected from a reference pathway through KEGG orthologs, so not all of it need apply to this organism.
Class: Metabolism > Metabolism of terpenoids and polyketides

Reactions:
* Chorismate <=> Isochorismate (R01717, EC 5.4.4.2). Catalysed by isochorismate synthase: entC (HF650_06665); menaquinone-specific isochorismate synthase: menF (HF650_16100).
* Isochorismate => (2S,3S)-2,3-Dihydro-2,3-dihydroxybenzoate. Isochorismate + H2O <=> (2S,3S)-2,3-Dihydro-2,3-dihydroxybenzoate + Pyruvate (R03037, EC 3.3.2.1). Catalysed by bifunctional isochorismate lyase / aryl carrier protein: HF650_06675.
* (2S,3S)-2,3-Dihydro-2,3-dihydroxybenzoate => 2,3-Dihydroxybenzoate. (2S,3S)-2,3-Dihydro-2,3-dihydroxybenzoate + NAD+ <=> 2,3-Dihydroxybenzoate + NADH + H+ (R01505, EC 1.3.1.28). Catalysed by 2,3-dihydro-2,3-dihydroxybenzoate dehydrogenase: dhbA (HF650_06680).
* 2,3-Dihydroxybenzoate => Enterochelin. 6 ATP + 3 2,3-Dihydroxybenzoate + 3 L-Serine <=> Enterochelin + 6 AMP + 6 Diphosphate (R07644, EC 6.3.2.14). Catalysed by bifunctional isochorismate lyase / aryl carrier protein: HF650_06675; enterobactin synthetase component D / holo-[acyl-carrier protein] synthase: HF650_20315; 2,3-dihydroxybenzoate---[aryl-carrier protein] ligase: entE (HF650_06670); L-serine---[L-seryl-carrier protein] ligase: entF (HF650_06635).

Other genes on the map:
* entH (HF650_06685): proofreading thioesterase EntH [K24147]
